Methane metabolism in Escherichia coli LCT EC52
Subsystem of AGORA2 Escherichia coli LCT EC52, a genome-scale metabolic model of Escherichia coli LCT EC52, version 2.01. It holds 5 reactions and 6 genes.

reaction | equation | compartment | EC | gene rule | PMID
6-phospho-3-hexuloisomerase | D-arabino-6-Phospho-hex-3-ulose ⇌ D-Fructose 6-phosphate | cytosol | 5.3.1.27 | WP_000339041.1 or (WP_001149592.1 or D833_RS0108695) | -
alpha,beta-Dihydroxyethyl-TPP:formaldehyde glycolaldehydetransferase | alpha,beta-Dihydroxyethyl-ThDP + formaldehyde ⇌ glycerone + proton + Thiamine diphosphate | cytosol | - | WP_000006816.1 | -
D-Xylulose-5-phosphate:formaldehyde glycolaldehydetransferase | formaldehyde + D-xylulose 5-phosphate(2-) ⇌ glycerone + Glyceraldehyde 3-phosphate | cytosol | - | WP_000006816.1 | -
formaldehyde dehydrogenase | hydroxymethylglutathione + Nicotinamide adenine dinucleotide ⇌ S-formylglutathionate(1-) + proton + Nicotinamide adenine dinucleotide - reduced | cytosol | 1.1.1, 1.1.1.284 | D833_RS0113645 or WP_000842109.1 | -
S-(hydroxymethyl)glutathione:NADP+ oxidoreductase | S-(hydroxymethyl)glutathione(1-) + Nicotinamide adenine dinucleotide phosphate ⇌ S-formylglutathionate(1-) + proton + Nicotinamide adenine dinucleotide phosphate - reduced | cytosol | 1.1.1.284 | WP_000842109.1 or D833_RS0113645 | -